One subsystem of Model Exported from COBRA Toolbox (emilpaulitz/PCM), a genome-scale metabolic model of an organism or community that the file does not name: 6 reactions and 2 genes.

1. ATP:GDP phosphotransferase, EC 2.7.4.6
   Adenosine 5-triphosphate + Guanosine diphosphate + 0.00284732 prot_G01474 → Adenosine 5-diphosphate + Guanosine triphosphate  (chloroplast)
   Genes: ATN13_5G62130

2. ATP:GMP phosphotransferase (reversible), EC 2.7.4.8
   Adenosine 5-diphosphate + 2 H+, proton + Guanosine diphosphate + 0.126103 prot_Q94JM2 → Adenosine 5-triphosphate + GMP  (chloroplast)
   Genes: At3g06200
   Note: Imported from aragem model, gpr from Uniprot

3. ATP:GMP phosphotransferase, EC 2.7.4.8
   Adenosine 5-triphosphate + GMP + 0.126103 prot_Q94JM2 → Adenosine 5-diphosphate + 2 H+, proton + Guanosine diphosphate  (chloroplast)
   Genes: At3g06200
   Note: Imported from aragem model, gpr from Uniprot

4. IMP:NAD+ oxidoreductase, EC 1.1.1.205
   H2O, water + H+, proton + Inosine 5-Monophosphate + Nicotinamide adenine dinucleotide + 0.447201 prot_standard → Nicotinamide adenine dinucleotide - reduced + Xanthosine 5'-phosphate  (chloroplast)
   Note: Evidence and GPR from Uniprot or BRENDA

5. IMP:NAD+ oxidoreductase (reversible), EC 1.1.1.205
   Nicotinamide adenine dinucleotide - reduced + Xanthosine 5'-phosphate + 0.447201 prot_standard → H2O, water + H+, proton + Inosine 5-Monophosphate + Nicotinamide adenine dinucleotide  (chloroplast)
   Note: Evidence and GPR from Uniprot or BRENDA

6. xanthosine-5'-phosphate:L-glutamine amido-ligase (AMP-forming), EC 6.3.5.2
   H2O, water + Adenosine 5-triphosphate + Glutamine + Xanthosine 5'-phosphate + 0.447201 prot_standard → Adenosine 5-monophosphate + Diphosphate, Pyrophosphate + Glutamate + 2 H+, proton + GMP  (chloroplast)
   Note: Evidence and GPR from Uniprot or BRENDA

Genes: ATN13_5G62130, At3g06200

Subsystem: MetaCyc:guanosine ribonucleotides de novo biosynthesis